Pathway: Riboflavin metabolism - Candidatus Kinetoplastidibacterium crithidiae (ex Angomonas deanei ATCC 30255)
KEGG pathway kci00740
Organism: Candidatus Kinetoplastidibacterium crithidiae (ex Angomonas deanei ATCC 30255) (Prokaryotes > Bacteria > Betaproteobacteria > Kinetoplastidibacterium)
Projected from a reference pathway through KEGG orthologs, so not all of it need apply to this organism.
Class: Metabolism > Metabolism of cofactors and vitamins

[Riboflavin biosynthesis, plants and bacteria, GTP => riboflavin/FMN/FAD (module M00125, partly present)]
Step 1: GTP => 2,5-Diamino-6-(5-phospho-D-ribosylamino)pyrimidin-4(3H)-one. GTP + 4 H2O <=> Formate + 2,5-Diamino-6-(5-phospho-D-ribosylamino)pyrimidin-4(3H)-one + 2 Orthophosphate (R00425, EC 3.5.4.25). Catalysed by 3,4-dihydroxy 2-butanone 4-phosphate synthase / GTP cyclohydrolase II: CKCE_0353.
Step 2: 2,5-Diamino-6-(5-phospho-D-ribosylamino)pyrimidin-4(3H)-one => 5-Amino-6-(5'-phosphoribosylamino)uracil. 2,5-Diamino-6-(5-phospho-D-ribosylamino)pyrimidin-4(3H)-one + H2O <=> 5-Amino-6-(5'-phosphoribosylamino)uracil + Ammonia (R03459, EC 3.5.4.26). Catalysed by diaminohydroxyphosphoribosylaminopyrimidine deaminase / 5-amino-6-(5-phosphoribosylamino)uracil reductase: CKCE_0457.
Step 3: 5-Amino-6-(5'-phosphoribosylamino)uracil => 5-Amino-6-(5'-phospho-D-ribitylamino)uracil. 5-Amino-6-(5'-phospho-D-ribitylamino)uracil + NADP+ <=> 5-Amino-6-(5'-phosphoribosylamino)uracil + NADPH + H+ (R03458, EC 1.1.1.193). Catalysed by diaminohydroxyphosphoribosylaminopyrimidine deaminase / 5-amino-6-(5-phosphoribosylamino)uracil reductase: CKCE_0457.
Step 4: 5-Amino-6-(5'-phospho-D-ribitylamino)uracil => 5-Amino-6-(1-D-ribitylamino)uracil. Reaction R07280. No gene is listed for this step.
Step 5: New starting compound: D-Ribulose 5-phosphate => L-3,4-Dihydroxybutan-2-one 4-phosphate. D-Ribulose 5-phosphate <=> L-3,4-Dihydroxybutan-2-one 4-phosphate + Formate (R07281, EC 4.1.99.12). Catalysed by 3,4-dihydroxy 2-butanone 4-phosphate synthase / GTP cyclohydrolase II: CKCE_0353.
Step 6: 5-Amino-6-(1-D-ribitylamino)uracil + L-3,4-Dihydroxybutan-2-one 4-phosphate => 6,7-Dimethyl-8-(D-ribityl)lumazine. 5-Amino-6-(1-D-ribitylamino)uracil + L-3,4-Dihydroxybutan-2-one 4-phosphate <=> 6,7-Dimethyl-8-(D-ribityl)lumazine + 2 H2O + Orthophosphate (R04457, EC 2.5.1.78). Catalysed by 6,7-dimethyl-8-ribityllumazine synthase: ribH (CKCE_0352).
Step 7: 6,7-Dimethyl-8-(D-ribityl)lumazine => Riboflavin. 2 6,7-Dimethyl-8-(D-ribityl)lumazine <=> Riboflavin + 5-Amino-6-(1-D-ribitylamino)uracil (R00066, EC 2.5.1.9). Catalysed by riboflavin synthase: ribE (CKCE_0456).
Step 8: Riboflavin => FMN. ATP + Riboflavin <=> ADP + FMN (R00549, EC 2.7.1.26). Catalysed by riboflavin kinase / FMN adenylyltransferase: ribF (CKCE_0394).
Step 9: FMN => FAD. ATP + FMN <=> Diphosphate + FAD (R00161, EC 2.7.7.2). Catalysed by riboflavin kinase / FMN adenylyltransferase: ribF.
